De Novo Triacylglycerol Biosynthesis TG(22:5(4Z,7Z,10Z,13Z,16Z)/22:6(4Z,7Z,10Z,13Z,16Z,19Z)/22:5(7Z,10Z,13Z,16Z,19Z)) (PW140346)

Organism: Mus musculus
Category: Metabolic
Propagated by homology from PW026499

Summary
A triglyceride (TG, triacylglycerol, TAG, or triacylglyceride) is an ester derived from glycerol and three fatty acids. Triglycerides are the main constituents of body fat in humans and other animals, as well as vegetable fat. They are also present in the blood to enable the bidirectional transference of adipose fat and blood glucose from the liver, and are a major component of human skin oils. (Wikipedia) De novo biosynthesis of triglycerides is also known as the phosphatidic acid pathway, and it is mainly associated with the liver and adipose tissue. All membrane-localized enzymes are coloured dark green in the image. First, dihydroxyacetone phosphate (or glycerone phosphate) from glycolysis is used by the cytosolic enzyme glycerol-3-phosphate dehydrogenase [NAD(+)] to synthesize sn-glycerol 3-phosphate. Second, the mitochondrial outer membrane enzyme glycerol-3-phosphate acyltransferase esterifies an acyl-group to the sn-1 position of sn-glycerol 3-phosphate to form 1-acyl-sn-glycerol 3-phosphate (lysophosphatidic acid or LPA). The next three steps are localized to the endoplasmic reticulum membrane. The enzyme 1-acyl-sn-glycerol-3-phosphate acyltransferase converts LPA into phosphatidic acid (1,2-diacyl-sn-glycerol 3-phosphate) by esterifying an acyl-group to the sn-2 position of the glycerol backbone. Next, magnesium-dependent phosphatidate phosphatase catalyzes the conversion of phosphatidic acid into diacylglycerol. Last, the enzyme diacylglycerol O-acyltransferase synthesizes triacylglycerol from diacylglycerol and a fatty acyl-CoA.

Proteins
Glycerol-3-phosphate dehydrogenase [NAD(+)], cytoplasmic (Gpd1, P13707); Glycerol-3-phosphate dehydrogenase [NAD(+)], cytoplasmic (Gpd1, Q5DTS5); Glycerol-3-phosphate acyltransferase; 1-acyl-sn-glycerol-3-phosphate acyltransferase

Genes in the diagram
Gpam, Agpat1, Lpin1, Dgat1

Metabolites
Clupanodonoyl-CoA; Coenzyme A; DG(22:5(4Z,7Z,10Z,13Z,16Z)/22:6(4Z,7Z,10Z,13Z,16Z,19Z)/0:0); Dihydroxyacetone phosphate; Docosahexaenoyl-CoA; Glycerol 3-phosphate; Hydrogen Ion; LysoPA(22:5(4Z,7Z,10Z,13Z,16Z)/0:0); NAD; NADH; Osbondoyl-CoA; PA(22:5(4Z,7Z,10Z,13Z,16Z)/22:6(4Z,7Z,10Z,13Z,16Z,19Z)); Phosphate; TG(22:5(4Z,7Z,10Z,13Z,16Z)/22:6(4Z,7Z,10Z,13Z,16Z,19Z)/22:5(7Z,10Z,13Z,16Z,19Z)); Water

Reactions among these elements
1. Dihydroxyacetone phosphate + NADH => Glycerol 3-phosphate + NAD; catalyst: Glycerol-3-phosphate dehydrogenase [NAD(+)], cytoplasmic (Gpd1)
2. Osbondoyl-CoA + Glycerol 3-phosphate => Coenzyme A + LysoPA(22:5(4Z,7Z,10Z,13Z,16Z)/0:0); catalyst: Glycerol-3-phosphate acyltransferase (Gpam)
3. LysoPA(22:5(4Z,7Z,10Z,13Z,16Z)/0:0) + Docosahexaenoyl-CoA => Coenzyme A + PA(22:5(4Z,7Z,10Z,13Z,16Z)/22:6(4Z,7Z,10Z,13Z,16Z,19Z)); catalyst: 1-Acyl-sn-glycerol-3-phosphate acyltransferase (Agpat2)
4. PA(22:5(4Z,7Z,10Z,13Z,16Z)/22:6(4Z,7Z,10Z,13Z,16Z,19Z)) + Water => DG(22:5(4Z,7Z,10Z,13Z,16Z)/22:6(4Z,7Z,10Z,13Z,16Z,19Z)/0:0) + Phosphate; catalyst: Phosphatidate phosphatase (Lpin1)
5. DG(22:5(4Z,7Z,10Z,13Z,16Z)/22:6(4Z,7Z,10Z,13Z,16Z,19Z)/0:0) + Clupanodonoyl-CoA => TG(22:5(4Z,7Z,10Z,13Z,16Z)/22:6(4Z,7Z,10Z,13Z,16Z,19Z)/22:5(7Z,10Z,13Z,16Z,19Z)) + Coenzyme A; catalyst: Diacylglycerol O-acyltransferase